One subsystem of Generated from BioCyc Pathway/Genome Database (SystemsBioinformatics/pub-data), a genome-scale metabolic model of an organism or community that the file does not name: 3 reactions and 1 gene.

- diphosphate + H2O → 2 phosphate + H+ in the CCO-CYTOSOL. Pyrophosphate phosphohydrolase (EC 3.6.1.1), encoded by BP2533. BIOCYC: INORGPYROPHOSPHAT-RXN
- 5-phospho-alpha-D-ribose 1,2-cyclic phosphate + H2O → alpha-D-ribose 1,5-bisphosphate + H+ in the CCO-CYTOSOL. 5-phospho-alpha-D-ribose 1,2-cyclic phosphate 2-phosphohydrolase (alpha-D-ribose 1,5-bisphosphate-forming) (EC 3.1.4.55), no gene assigned. BIOCYC: RXN0-6710
- alpha-D-ribose 1,5-bisphosphate + ATP → 5-phospho-alpha-D-ribose 1-diphosphate + ADP in the CCO-CYTOSOL. ATP:ribose-1,5-bisphosphate phosphotransferase (EC 2.7.4.23), no gene assigned. BIOCYC: RXN0-1401

Subsystem: PWY-7805, PWY-7807